ecModel (SysBioChalmers/EnzymeConstrained_humanModels): Cholesterol biosynthesis 2
Organism: Homo sapiens
4 reactions and 3 genes.

1. (No1) (HMR_1533No1)
   5alpha-cholesta-7,24-dien-3beta-ol [cytosol] + H+ [cytosol] + NADPH [cytosol] + 0.0016244 prot_Q15392 [extracellular] -> lathosterol [cytosol] + NADP+ [cytosol]
   Genes: DHCR24

2. (No1) (HMR_1557No1)
   H+ [cytosol] + lathosterol [cytosol] + NADH [cytosol] + O2 [cytosol] + 0.00079365 prot_O75845 [extracellular] -> 2 H2O [cytosol] + NAD+ [cytosol] + provitamin D3 [cytosol]
   Genes: SC5D

3. (No1) (HMR_1565No1)
   H+ [cytosol] + NADPH [cytosol] + provitamin D3 [cytosol] + 0.50547 prot_Q9UBM7 [extracellular] -> cholesterol [cytosol] + NADP+ [cytosol]
   Genes: DHCR7

4. (No1) (HMR_1558No1)
   H+ [cytosol] + lathosterol [cytosol] + NADPH [cytosol] + O2 [cytosol] + 0.00079365 prot_O75845 [extracellular] -> 2 H2O [cytosol] + NADP+ [cytosol] + provitamin D3 [cytosol]
   Genes: SC5D